filtered-Reactions.tbl (DriesClose/Validation-PaRMMoSaHN): pyridoxal 5'-phosphate salvage I
Organism: an organism or community that the file does not name
3 reactions and 1 gene.

reaction | equation | compartment | EC | gene rule | PMID
rxn00124_c0: ATP:pyridoxal 5'-phosphotransferase | ATP + Pyridoxal -> H+ + ADP + Pyridoxal phosphate | cytosol | 2.7.1.35 | EABAIN_02400 | -
rxn01396_c0: ATP:pyridoxine 5'-phosphotransferase | ATP + Pyridoxol -> H+ + ADP + Pyridoxine phosphate | cytosol | 2.7.1.35 | EABAIN_02400 | -
rxn01807_c0: ATP:pyridoxal 5'-phosphotransferase | ATP + PM -> H+ + ADP + Pyridoxamine phosphate | cytosol | 2.7.1.35 | EABAIN_02400 | -